Triacylglycerol Degradation TG(18:1(11Z)/18:1(11Z)/18:0) (SMP0012937, PW013800)

Organism: Arabidopsis thaliana
Category: Metabolic

Reactions
1. Water + TG(18:1(11Z)/18:1(11Z)/18:0) => Stearic acid + Hydrogen Ion + DG(18:1(11Z)/18:1(11Z)/0:0); catalysed by triacylglycerol lipase (SDP1); EC 3.1.1.3
2. Water + DG(18:1(11Z)/18:1(11Z)/0:0) => Hydrogen Ion + MG(0:0/18:1(11Z)/0:0) + cis-Vaccenic acid; catalysed by diglyceride lipase (?); EC 3.1.1.34/3.1.1.79
3. MG(0:0/18:1(11Z)/0:0) => MG(18:1(11Z)/0:0/0:0); spontaneous
4. Water + MG(18:1(11Z)/0:0/0:0) => Glycerol + Hydrogen Ion + cis-Vaccenic acid; catalysed by acylhydrolase (DSEL); EC 3.1.1.23
5. Glycerol + Adenosine triphosphate <=> Adenosine diphosphate + Hydrogen Ion + Glycerol 3-phosphate; catalysed by glycerol kinase (NHO1); EC 2.7.1.30
6. Transport: Glycerol 3-phosphate [Cytosol] => Glycerol 3-phosphate [Mitochondrial Inner Membrane]; transporter: glycerol 3-phosphate transporter (?)
7. Glycerol 3-phosphate + an electron-transfer quinone => Glycerone phosphate + electron-transfer quinol; catalysed by glycerol-3-phosphate dehydrogenase (SDP6); EC 1.1.5.3

Linked pathways
diacylglycerol and triacylglycerol biosynthesis via TG(18:1(11Z)/18:1(11Z)/18:0)

Proteins
glycerol kinase (NHO1, Q9M8L4); acylhydrolase (DSEL, O49523); glycerol 3-phosphate transporter (?, Z0Z000); glycerol-3-phosphate dehydrogenase (SDP6, Q9SS48); diglyceride lipase (?, Z0Z000); triacylglycerol lipase (SDP1, Q9LZA6)

Metabolites
Adenosine diphosphate; Adenosine triphosphate; DG(18:1(11Z)/18:1(11Z)/0:0); Glycerol; Glycerol 3-phosphate; Glycerone phosphate; Hydrogen Ion; MG(0:0/18:1(11Z)/0:0); MG(18:1(11Z)/0:0/0:0); Stearic acid; TG(18:1(11Z)/18:1(11Z)/18:0); Water; an electron-transfer quinone; cis-Vaccenic acid; electron-transfer quinol

Description
In higher plants, the primary seed storage reserve is triacylglycerol rather than carbohydrates. Thus, triacylglycerol degradation is an important pathway from which plants obtain energy for growth. First, triacylglycerol lipase, an enzyme localized to the oil body (storage vacuole) membrane, catalyzes the conversion of a triglyceride into a 1,2-diglyceride. Second, the predicted enzyme diglyceride lipase (coloured orange in the image) is theorized to catalyze the conversion of a 1,2-diglyceride iinto a 2-acylglycerol. Third, a 2-acylglycerol is spontaneously converted into a 1-monoglyceride. Fourth, acylhydrolase catalyzes the conversion of a 1-monoglyceride into glycerol. Fifth, glycerol kinase catalyzes the conversion of glycerol into glycerol 3-phosphate. Sixth, glycerol-3-phosphate dehydrogenase (coloured dark green in the image), localized to the mitochondrial inner membrane, catalyzes the conversion of glycerol 3-phosphate into glycerone phosphate.

References
PMID 22303259, PMID 21477884, PMID 14756771, PMID 12586344